model (SysBioChalmers/EnzymeConstrained_humanModels): Exchange/demand reactions (part 1 of 5)
Organism: Homo sapiens
1234 reactions and 15 genes.

1. Serpin Peptidase Inhibitor, Clade A (Alpha-1 Antiproteinase, Antitrypsin), Member 3 Protein Assembly (r1093)
   34 alanine + 16 arginine + 19 asparagine + 25 aspartate + 1692 ATP + 3 cysteine + 29 glutamate + 17 glutamine + 16 glycine + 1692 H2O + 9 histidine + 20 isoleucine + 59 leucine + 26 lysine + 14 methionine + 25 phenylalanine + 16 proline + 30 serine + 29 threonine + 3 tryptophan + 9 tyrosine + 24 valine -> 1269 ADP + 423 AMP + antichymotrypsin + 1269 Pi + 423 PPi  (cytosol)
   Genes: SERPINA3
   Evidence: PMID 10049700, 10574970, 11389679, 11557028, 11564694, 12824232, 12930836, 14574404, 16288981, 911815

2. Serpin Peptidase Inhibitor, Clade A (Alpha-1 Antiproteinase, Antitrypsin), Member 1 Protein Assembly (r1094)
   26 alanine + 7 arginine + 19 asparagine + 24 aspartate + 1672 ATP + 3 cysteine + 32 glutamate + 18 glutamine + 24 glycine + 1672 H2O + 13 histidine + 20 isoleucine + 51 leucine + 34 lysine + 10 methionine + 27 phenylalanine + 19 proline + 25 serine + 30 threonine + 3 tryptophan + 6 tyrosine + 27 valine -> 1254 ADP + 418 AMP + antitrypsin + 1254 Pi + 418 PPi  (cytosol)
   Genes: SERPINA1
   Evidence: PMID 10049700, 10574970, 11389679, 11557028, 11564694, 12824232, 12930836, 14574404, 16288981, 911815

3. NADH Dehydrogenase (Ubiquinone) 1, AlphaBeta Subcomplex, 1 Protein Assembly (r1096)
   11 alanine + 9 arginine + asparagine + 8 aspartate + 496 ATP + 2 cysteine + 5 glutamate + 7 glutamine + 6 glycine + 496 H2O + histidine + 4 isoleucine + 20 leucine + 4 lysine + 5 methionine + 3 phenylalanine + 9 proline + 8 serine + 6 threonine + 4 tyrosine + 11 valine -> 372 ADP + 124 AMP + apo-[ACP] + 372 Pi + 124 PPi  (cytosol)
   Genes: NDUFAB1
   Evidence: PMID 10049700, 10574970, 11389679, 11557028, 11564694, 12824232, 12930836, 14574404, 16288981, 911815

4. Acp Protein Assembly (r1097)
   3 alanine + arginine + asparagine + 13 aspartate + 348 ATP + cysteine + 9 glutamate + 3 glutamine + 3 glycine + 348 H2O + histidine + 8 isoleucine + 10 leucine + 7 lysine + 5 methionine + 3 phenylalanine + 5 proline + 3 serine + threonine + 4 tyrosine + 6 valine -> 261 ADP + 87 AMP + mitoApo-[ACP] + 261 Pi + 87 PPi  (mitochondria)
   Genes: NDUFAB1
   Evidence: PMID 10049700, 10574970, 11389679, 11557028, 11564694, 12824232, 12930836, 14574404, 16288981, 911815

5. Apo-Cib Protein Assembly (r1098)
   5 alanine + 4 arginine + asparagine + 4 aspartate + 332 ATP + 8 glutamate + 3 glutamine + 3 glycine + 332 H2O + 4 isoleucine + 12 leucine + 9 lysine + 2 methionine + 4 phenylalanine + 4 proline + 9 serine + 3 threonine + tryptophan + 7 valine -> 249 ADP + 83 AMP + apoC1 + 249 Pi + 83 PPi  (cytosol)
   Genes: APOC1
   Evidence: PMID 10049700, 10574970, 11389679, 11557028, 11564694, 12824232, 12930836, 14574404, 16288981, 911815

6. Apo-Cii Protein Assembly (r1099)
   7 alanine + 2 arginine + asparagine + 4 aspartate + 404 ATP + 8 glutamate + 8 glutamine + 5 glycine + 404 H2O + isoleucine + 15 leucine + 6 lysine + 3 methionine + 4 phenylalanine + 5 proline + 9 serine + 10 threonine + tryptophan + 5 tyrosine + 7 valine -> 303 ADP + 101 AMP + apoC2 + 303 Pi + 101 PPi  (cytosol)
   Genes: APOC2
   Evidence: PMID 10049700, 10574970, 11389679, 11557028, 11564694, 12824232, 12930836, 14574404, 16288981, 911815

7. Apo-Ciii Protein Assembly (r1100)
   15 alanine + 4 arginine + 7 aspartate + 396 ATP + 5 glutamate + 6 glutamine + 3 glycine + 396 H2O + histidine + 11 leucine + 6 lysine + 3 methionine + 4 phenylalanine + 3 proline + 12 serine + 5 threonine + 3 tryptophan + 2 tyrosine + 9 valine -> 297 ADP + 99 AMP + apoC3 + 297 Pi + 99 PPi  (cytosol)
   Genes: APOC3
   Evidence: PMID 10049700, 10574970, 11389679, 11557028, 11564694, 12824232, 12930836, 14574404, 16288981, 911815

8. Apo-E Protein Assembly (r1112), EC 4.1.3.6
   39 alanine + 34 arginine + asparagine + 11 aspartate + 1268 ATP + 2 cysteine + 40 glutamate + 32 glutamine + 18 glycine + 1268 H2O + 2 histidine + 2 isoleucine + 41 leucine + 13 lysine + 8 methionine + 4 phenylalanine + 8 proline + 14 serine + 12 threonine + 8 tryptophan + 4 tyrosine + 24 valine -> 951 ADP + 317 AMP + apoE + 951 Pi + 317 PPi  (cytosol)
   Genes: APOE
   Evidence: PMID 11741334

9. Apo-Ai Protein Assembly (r1113), EC 4.1.3.6
   23 alanine + 17 arginine + 5 asparagine + 16 aspartate + 1068 ATP + 30 glutamate + 19 glutamine + 11 glycine + 1068 H2O + 6 histidine + 41 leucine + 22 lysine + 4 methionine + 8 phenylalanine + 10 proline + 16 serine + 12 threonine + 5 tryptophan + 7 tyrosine + 15 valine -> 801 ADP + 267 AMP + apoA1 + 801 Pi + 267 PPi  (cytosol)
   Genes: APOA1
   Evidence: PMID 11741334

10. Adf Protein Assembly (r1293), EC 3.1.1.13
   8 alanine + 3 asparagine + 7 aspartate + 420 ATP + 5 cysteine + 10 glutamate + 5 glutamine + 5 glycine + 420 H2O + histidine + 4 isoleucine + 6 leucine + 12 lysine + 3 methionine + 9 phenylalanine + 3 proline + 7 serine + 4 threonine + tryptophan + tyrosine + 11 valine -> 315 ADP + 105 AMP + 315 Pi + 105 PPi + thioredoxin  (cytosol)
   Genes: TXN
   Evidence: PMID 14702039, 15164053, 16097034, 1874447, 1998498, 2176490, 2785919, 3170595

11. Mtrx Protein Assembly (r1294), EC 3.1.1.13
   11 alanine + 9 arginine + 4 asparagine + 12 aspartate + 664 ATP + 3 cysteine + 6 glutamate + 10 glutamine + 10 glycine + 664 H2O + 3 histidine + 9 isoleucine + 15 leucine + 11 lysine + 4 methionine + 6 phenylalanine + 12 proline + 8 serine + 12 threonine + 2 tryptophan + 2 tyrosine + 17 valine -> 498 ADP + 166 AMP + 498 Pi + 166 PPi + thioredoxin  (cytosol)
   Genes: TXN2
   Evidence: PMID 10591208, 12032145, 12080052, 15461802, 15489334, 16195549

12. Glycogenin Protein Assembly (r1402)
   22 alanine + 12 arginine + 12 asparagine + 26 aspartate + 1400 ATP + 6 cysteine + 15 glutamate + 14 glutamine + 18 glycine + 1400 H2O + 9 histidine + 12 isoleucine + 39 leucine + 18 lysine + 8 methionine + 20 phenylalanine + 15 proline + 31 serine + 25 threonine + 7 tryptophan + 13 tyrosine + 28 valine -> 1050 ADP + 350 AMP + glycogenin + 1050 Pi + 350 PPi  (cytosol)
   Genes: GYG2 or GYG1
   Evidence: PMID 10395894, 10721716, 15489334, 8602861, 8661012

13. Alkaline Ceramidase 1 (Acer1) Or Alkaline Ceramidase 3 (Acer3) (ACER12r)
   H2O + dihydroceramide pool -> sphinganine + R Total  (endoplasmic reticulum)
   Genes: ACER3 or ACER1

14. Alkaline Ceramidase 2 (Acer2) Or Alkaline Ceramidase 3 (Acer3) (ACER21g)
   ceramide pool + H2O -> sphingosine + R Total  (Golgi apparatus)
   Genes: ACER3 or ACER2

15. HMR_7108
   benzo[a]pyrene [extracellular] <-> benzo[a]pyrene [boundary]

16. HMR_7110
   naphthalene [extracellular] <-> naphthalene [boundary]

17. HMR_7112
   aflatoxin B1 [extracellular] <-> aflatoxin B1 [boundary]

18. HMR_7114
   trichloroethene [extracellular] <-> trichloroethene [boundary]

19. HMR_7116
   bromobenzene [extracellular] <-> bromobenzene [boundary]

20. HMR_7118
   7,12-dimethylbenz[a]anthracene [extracellular] <-> 7,12-dimethylbenz[a]anthracene [boundary]

21. HMR_7120
   4-(n-nitrosomethylamino)-1-(3-pyridyl)-1-butanone [extracellular] <-> 4-(n-nitrosomethylamino)-1-(3-pyridyl)-1-butanone [boundary]

22. HMR_7122
   1-nitronaphthalene [extracellular] <-> 1-nitronaphthalene [boundary]

23. HMR_7124
   1,1-dichloroethylene [extracellular] <-> 1,1-dichloroethylene [boundary]

24. HMR_7126
   1,2-dibromoethane [extracellular] <-> 1,2-dibromoethane [boundary]

25. HMR_9024
   chylomicron [extracellular] <-> chylomicron [boundary]

26. HMR_9808
   propanoate [extracellular] <-> propanoate [boundary]

27. HMR_9809
   butyrate [extracellular] <-> butyrate [boundary]

28. HMR_9810
   valeric acid [extracellular] <-> valeric acid [boundary]

29. HMR_9811
   hexanoic acid [extracellular] <-> hexanoic acid [boundary]

30. HMR_9812
   heptylic acid [extracellular] <-> heptylic acid [boundary]

31. HMR_9813
   octanoic acid [extracellular] <-> octanoic acid [boundary]

32. HMR_9814
   nonanoic acid [extracellular] <-> nonanoic acid [boundary]

33. HMR_9815
   decanoic acid [extracellular] <-> decanoic acid [boundary]

34. HMR_9816
   undecylic acid [extracellular] <-> undecylic acid [boundary]

35. HMR_9033
   NEFA blood pool in [extracellular] <-> NEFA blood pool in [boundary]

36. HMR_9034
   glucose [extracellular] <-> glucose [boundary]

37. HMR_9035
   linoleate [extracellular] <-> linoleate [boundary]

38. HMR_9036
   linolenate [extracellular] <-> linolenate [boundary]

39. HMR_9037
   phytanic acid [extracellular] <-> phytanic acid [boundary]

40. HMR_9038
   histidine [extracellular] <-> histidine [boundary]

41. HMR_9039
   isoleucine [extracellular] <-> isoleucine [boundary]

42. HMR_9040
   leucine [extracellular] <-> leucine [boundary]

43. HMR_9041
   lysine [extracellular] <-> lysine [boundary]

44. HMR_9042
   methionine [extracellular] <-> methionine [boundary]

45. HMR_9043
   phenylalanine [extracellular] <-> phenylalanine [boundary]

46. HMR_9044
   threonine [extracellular] <-> threonine [boundary]

47. HMR_9045
   tryptophan [extracellular] <-> tryptophan [boundary]

48. HMR_9046
   valine [extracellular] <-> valine [boundary]

49. HMR_9047
   H2O [extracellular] <-> H2O [boundary]

50. HMR_9048
   O2 [extracellular] <-> O2 [boundary]

51. HMR_9049
   VLDL [extracellular] <-> VLDL [boundary]

52. HMR_9050
   HDL [extracellular] <-> HDL [boundary]

53. HMR_9051
   LDL [extracellular] <-> LDL [boundary]

54. HMR_9052
   chylomicron remnant [extracellular] <-> chylomicron remnant [boundary]

55. HMR_9053
   VLDL remnant [extracellular] <-> VLDL remnant [boundary]

56. HMR_9054
   HDL remnant [extracellular] <-> HDL remnant [boundary]

57. HMR_9055
   LDL remnant [extracellular] <-> LDL remnant [boundary]

58. HMR_9058
   CO2 [extracellular] <-> CO2 [boundary]

59. HMR_9061
   alanine [extracellular] <-> alanine [boundary]

60. HMR_9062
   asparagine [extracellular] <-> asparagine [boundary]

61. HMR_9063
   glutamine [extracellular] <-> glutamine [boundary]

62. HMR_9064
   tyrosine [extracellular] <-> tyrosine [boundary]

63. HMR_9065
   cysteine [extracellular] <-> cysteine [boundary]

64. HMR_9066
   arginine [extracellular] <-> arginine [boundary]

65. HMR_9067
   glycine [extracellular] <-> glycine [boundary]

66. HMR_9068
   proline [extracellular] <-> proline [boundary]

67. HMR_9069
   serine [extracellular] <-> serine [boundary]

68. HMR_9070
   aspartate [extracellular] <-> aspartate [boundary]

69. HMR_9071
   glutamate [extracellular] <-> glutamate [boundary]

70. HMR_9072
   Pi [extracellular] <-> Pi [boundary]

71. HMR_9073
   NH3 [extracellular] <-> NH3 [boundary]

72. HMR_9074
   sulfate [extracellular] <-> sulfate [boundary]

73. HMR_9075
   urate [extracellular] <-> urate [boundary]

74. HMR_9076
   Fe2+ [extracellular] <-> Fe2+ [boundary]

75. HMR_9077
   Na+ [extracellular] <-> Na+ [boundary]

76. HMR_9078
   HCO3- [extracellular] <-> HCO3- [boundary]

77. HMR_9079
   H+ [extracellular] <-> H+ [boundary]

78. HMR_9080
   zinc [extracellular] <-> zinc [boundary]

79. HMR_9081
   K+ [extracellular] <-> K+ [boundary]

80. HMR_9082
   Ca2+ [extracellular] <-> Ca2+ [boundary]

81. HMR_9083
   choline [extracellular] <-> choline [boundary]

82. HMR_9084
   ethanolamine [extracellular] <-> ethanolamine [boundary]

83. HMR_9085
   glycerol [extracellular] <-> glycerol [boundary]

84. HMR_9086
   acetate [extracellular] <-> acetate [boundary]

85. HMR_9087
   ornithine [extracellular] <-> ornithine [boundary]

86. HMR_9088
   sulfite [extracellular] <-> sulfite [boundary]

87. HMR_9091
   4-aminobutyrate [extracellular] <-> 4-aminobutyrate [boundary]

88. HMR_9092
   dopamine [extracellular] <-> dopamine [boundary]

89. HMR_9093
   noradrenaline [extracellular] <-> noradrenaline [boundary]

90. HMR_9094
   5-hydroxy-L-tryptophan [extracellular] <-> 5-hydroxy-L-tryptophan [boundary]

91. HMR_9095
   adrenaline [extracellular] <-> adrenaline [boundary]

92. HMR_9096
   Fe3+ [extracellular] <-> Fe3+ [boundary]

93. HMR_9097
   D-aspartate [extracellular] <-> D-aspartate [boundary]

94. HMR_9098
   D-alanine [extracellular] <-> D-alanine [boundary]

95. HMR_9099
   ethanol [extracellular] <-> ethanol [boundary]

96. HMR_9100
   5-formyl-THF [extracellular] <-> 5-formyl-THF [boundary]

97. HMR_9101
   PNP [extracellular] <-> PNP [boundary]

98. HMR_9102
   lactose [extracellular] <-> lactose [boundary]

99. HMR_9104
   1-methylnicotinamide [extracellular] <-> 1-methylnicotinamide [boundary]

100. HMR_9105
   thiamin-P [extracellular] <-> thiamin-P [boundary]

101. HMR_9106
   thiamin-PPP [extracellular] <-> thiamin-PPP [boundary]

102. HMR_9107
   heme [extracellular] <-> heme [boundary]

103. HMR_9108
   dihydroneopterin [extracellular] <-> dihydroneopterin [boundary]

104. HMR_9109
   biotin [extracellular] <-> biotin [boundary]

105. HMR_9110
   biocytin [extracellular] <-> biocytin [boundary]

106. HMR_9111
   heparan sulfate proteoglycan [extracellular] <-> heparan sulfate proteoglycan [boundary]

107. HMR_9113
   keratan sulfate I [extracellular] <-> keratan sulfate I [boundary]

108. HMR_9114
   keratan sulfate I, degradation product 1 [extracellular] <-> keratan sulfate I, degradation product 1 [boundary]

109. HMR_9115
   keratan sulfate II (core 2-linked) [extracellular] <-> keratan sulfate II (core 2-linked) [boundary]

110. HMR_9116
   keratan sulfate II (core 4-linked) [extracellular] <-> keratan sulfate II (core 4-linked) [boundary]

111. HMR_9117
   chondroitin sulfate A (GalNAc4S-GlcA) proteoglycan [extracellular] <-> chondroitin sulfate A (GalNAc4S-GlcA) proteoglycan [boundary]

112. HMR_9118
   chondroitin sulfate B - dermatan sulfate (IdoA2S-GalNAc4S) proteoglycan [extracellular] <-> chondroitin sulfate B - dermatan sulfate (IdoA2S-GalNAc4S) proteoglycan [boundary]

113. HMR_9119
   chondroitin sulfate C (GalNAc6S-GlcA) proteoglycan [extracellular] <-> chondroitin sulfate C (GalNAc6S-GlcA) proteoglycan [boundary]

114. HMR_9120
   chondroitin sulfate D (GlcNAc6S-GlcA2S) proteoglycan [extracellular] <-> chondroitin sulfate D (GlcNAc6S-GlcA2S) proteoglycan [boundary]

115. HMR_9121
   chondroitin sulfate E (GalNAc4,6diS-GlcA) proteoglycan [extracellular] <-> chondroitin sulfate E (GalNAc4,6diS-GlcA) proteoglycan [boundary]

116. HMR_9122
   hyaluronate [extracellular] <-> hyaluronate [boundary]

117. HMR_9123
   hyaluronan biosynthesis, precursor 1 [extracellular] <-> hyaluronan biosynthesis, precursor 1 [boundary]

118. HMR_9124
   de-Fuc form of PA6 [extracellular] <-> de-Fuc form of PA6 [boundary]

119. HMR_9125
   PA6 [extracellular] <-> PA6 [boundary]

120. HMR_9126
   n2m2nmasn [extracellular] <-> n2m2nmasn [boundary]

121. HMR_9129
   estradiol-17beta 3-glucuronide [extracellular] <-> estradiol-17beta 3-glucuronide [boundary]

122. HMR_9132
   acetoacetate [extracellular] <-> acetoacetate [boundary]

123. HMR_9133
   pyruvate [extracellular] <-> pyruvate [boundary]

124. HMR_9134
   (R)-3-hydroxybutanoate [extracellular] <-> (R)-3-hydroxybutanoate [boundary]

125. HMR_9135
   L-lactate [extracellular] <-> L-lactate [boundary]

126. HMR_9136
   D-lactate [extracellular] <-> D-lactate [boundary]

127. HMR_9137
   mannose [extracellular] <-> mannose [boundary]

128. HMR_9139
   fructose [extracellular] <-> fructose [boundary]
   Evidence: PMID 9686924

129. HMR_9140
   galactose [extracellular] <-> galactose [boundary]

130. HMR_9141
   ADP-ribose [extracellular] <-> ADP-ribose [boundary]

131. HMR_9142
   nicotinate [extracellular] <-> nicotinate [boundary]

132. HMR_9143
   riboflavin [extracellular] <-> riboflavin [boundary]

133. HMR_9145
   pantothenate [extracellular] <-> pantothenate [boundary]

134. HMR_9146
   folate [extracellular] <-> folate [boundary]
   Evidence: PMID 14739191, 14977409, 14998787, 16109384, 16171773, 16750224

135. HMR_9147
   retinol [extracellular] <-> retinol [boundary]

136. HMR_9148
   iodide [extracellular] <-> iodide [boundary]

137. HMR_9149
   nitrite [extracellular] <-> nitrite [boundary]

138. HMR_9150
   chloride [extracellular] <-> chloride [boundary]

139. HMR_9151
   alpha-tocopherol [extracellular] <-> alpha-tocopherol [boundary]

140. HMR_9152
   alpha-tocotrienol [extracellular] <-> alpha-tocotrienol [boundary]

141. HMR_9153
   gamma-tocopherol [extracellular] <-> gamma-tocopherol [boundary]

142. HMR_9154
   gamma-tocotrienol [extracellular] <-> gamma-tocotrienol [boundary]

143. HMR_9155
   ITP [extracellular] <-> ITP [boundary]

144. HMR_9156
   dITP [extracellular] <-> dITP [boundary]

145. HMR_9158
   ascorbate [extracellular] <-> ascorbate [boundary]

146. HMR_9159
   thiamin [extracellular] <-> thiamin [boundary]
   Evidence: PMID 12488043, 14977409

147. HMR_9160
   hydrogen-cyanide [extracellular] <-> hydrogen-cyanide [boundary]

148. HMR_9161
   homoserine [extracellular] <-> homoserine [boundary]
   Evidence: PMID 12930836, 16288981, 911815, 10049700, 10574970, 11389679, 11557028, 11564694, 12824232, 14574404

149. HMR_9162
   lepidimoide [extracellular] <-> lepidimoide [boundary]

150. HMR_9163
   leukotriene F4 [extracellular] <-> leukotriene F4 [boundary]

151. HMR_9165
   oxalate [extracellular] <-> oxalate [boundary]

152. HMR_9166
   chitin-component [extracellular] <-> chitin-component [boundary]
   Evidence: PMID 17267599

153. HMR_9167
   lipoic acid [extracellular] <-> lipoic acid [boundary]

154. HMR_9168
   glucosamine [extracellular] <-> glucosamine [boundary]
   Evidence: PMID 12750891

155. HMR_9169
   selenate [extracellular] <-> selenate [boundary]

156. HMR_9171
   2-acetyl-1-alkyl-sn-glycero-3-phosphocholine [extracellular] <-> 2-acetyl-1-alkyl-sn-glycero-3-phosphocholine [boundary]

157. HMR_9172
   1-organyl-2-lyso-sn-glycero-3-phosphocholine [extracellular] <-> 1-organyl-2-lyso-sn-glycero-3-phosphocholine [boundary]

158. HMR_9201
   citrulline [extracellular] <-> citrulline [boundary]

159. HMR_9203
   D-xylose [extracellular] <-> D-xylose [boundary]

160. HMR_9204
   glycophosphatidylinositol-(GPI)-anchored-protein-precursor [extracellular] <-> glycophosphatidylinositol-(GPI)-anchored-protein-precursor [boundary]

161. HMR_9205
   10-formyl-THF [extracellular] <-> 10-formyl-THF [boundary]

162. HMR_9206
   10-formyl-THF-glu(5) [extracellular] <-> 10-formyl-THF-glu(5) [boundary]

163. HMR_9207
   10-formyl-THF-glu(6) [extracellular] <-> 10-formyl-THF-glu(6) [boundary]

164. HMR_9208
   10-formyl-THF-glu(7) [extracellular] <-> 10-formyl-THF-glu(7) [boundary]

165. HMR_9216
   2-hydroxybutyrate [extracellular] <-> 2-hydroxybutyrate [boundary]

166. HMR_9219
   L-dopa [extracellular] <-> L-dopa [boundary]

167. HMR_9220
   cGMP [extracellular] <-> cGMP [boundary]

168. HMR_9230
   5alpha-dihydrotestosterone-glucuronide [extracellular] <-> 5alpha-dihydrotestosterone-glucuronide [boundary]

169. HMR_9232
   pentaglutamyl-folate(DHF) [extracellular] <-> pentaglutamyl-folate(DHF) [boundary]

170. HMR_9234
   5-methyl-THF [extracellular] <-> 5-methyl-THF [boundary]

171. HMR_9235
   pentaglutamyl-folate(THF) [extracellular] <-> pentaglutamyl-folate(THF) [boundary]

172. HMR_9236
   hexaglutamyl-folate(DHF) [extracellular] <-> hexaglutamyl-folate(DHF) [boundary]

173. HMR_9238
   hexaglutamyl-folate(THF) [extracellular] <-> hexaglutamyl-folate(THF) [boundary]

174. HMR_9239
   heptaglutamyl-folate(DHF) [extracellular] <-> heptaglutamyl-folate(DHF) [boundary]

175. HMR_9240
   heptaglutamyl-folate(THF) [extracellular] <-> heptaglutamyl-folate(THF) [boundary]

176. HMR_9243
   acetone [extracellular] <-> acetone [boundary]

177. HMR_9246
   N-acetylglucosamine [extracellular] <-> N-acetylglucosamine [boundary]

178. HMR_9247
   acetylcholine [extracellular] <-> acetylcholine [boundary]

179. HMR_9253
   adenine [extracellular] <-> adenine [boundary]

180. HMR_9254
   adenosine [extracellular] <-> adenosine [boundary]

181. HMR_9255
   ADP [extracellular] <-> ADP [boundary]

182. HMR_9256
   ADP-ribose-2-phosphate [extracellular] <-> ADP-ribose-2-phosphate [boundary]

183. HMR_9257
   etiocholan-3alpha-ol-17-one 3-glucuronide [extracellular] <-> etiocholan-3alpha-ol-17-one 3-glucuronide [boundary]

184. HMR_9258
   1-alkyl-2-lysoglycerol-3-phosphocholine [extracellular] <-> 1-alkyl-2-lysoglycerol-3-phosphocholine [boundary]

185. HMR_9259
   AKG [extracellular] <-> AKG [boundary]

186. HMR_9260
   beta-alanine [extracellular] <-> beta-alanine [boundary]

187. HMR_9262
   AMP [extracellular] <-> AMP [boundary]

188. HMR_9264
   androsterone-glucuronide [extracellular] <-> androsterone-glucuronide [boundary]

189. HMR_9265
   antipyrine [extracellular] <-> antipyrine [boundary]

190. HMR_9267
   (+)-alpha-pinene [extracellular] <-> (+)-alpha-pinene [boundary]

191. HMR_9268
   20alpha-hydroxy-4-pregnen-3-one [extracellular] <-> 20alpha-hydroxy-4-pregnen-3-one [boundary]

192. HMR_9269
   aquacob(III)alamin [extracellular] <-> aquacob(III)alamin [boundary]

193. HMR_9270
   L-arabinose [extracellular] <-> L-arabinose [boundary]

194. HMR_9271
   bilirubin-bisglucuronoside [extracellular] <-> bilirubin-bisglucuronoside [boundary]

195. HMR_9272
   bilirubin-monoglucuronoside [extracellular] <-> bilirubin-monoglucuronoside [boundary]

196. HMR_9273
   bilirubin [extracellular] <-> bilirubin [boundary]

197. HMR_9275
   cAMP [extracellular] <-> cAMP [boundary]

198. HMR_9276
   beta-carotene [extracellular] <-> beta-carotene [boundary]

199. HMR_9279
   cys-gly [extracellular] <-> cys-gly [boundary]

200. HMR_9280
   cholate [extracellular] <-> cholate [boundary]

201. HMR_9281
   glycocholate [extracellular] <-> glycocholate [boundary]

202. HMR_9282
   taurocholate [extracellular] <-> taurocholate [boundary]

203. HMR_9283
   glycochenodeoxycholate [extracellular] <-> glycochenodeoxycholate [boundary]

204. HMR_9284
   taurochenodeoxycholate [extracellular] <-> taurochenodeoxycholate [boundary]

205. HMR_9285
   cholesterol [extracellular] <-> cholesterol [boundary]

206. HMR_9286
   citrate [extracellular] <-> citrate [boundary]

207. HMR_9287
   CMP [extracellular] <-> CMP [boundary]

208. HMR_9289
   coumarin [extracellular] <-> coumarin [boundary]

209. HMR_9290
   creatine [extracellular] <-> creatine [boundary]

210. HMR_9291
   cytosine [extracellular] <-> cytosine [boundary]

211. HMR_9292
   L-carnitine [extracellular] <-> L-carnitine [boundary]

212. HMR_9293
   cortisol [extracellular] <-> cortisol [boundary]

213. HMR_9295
   cytidine [extracellular] <-> cytidine [boundary]

214. HMR_9296
   deoxycytidine [extracellular] <-> deoxycytidine [boundary]

215. HMR_9297
   deoxyadenosine [extracellular] <-> deoxyadenosine [boundary]

216. HMR_9299
   debrisoquin [extracellular] <-> debrisoquin [boundary]

217. HMR_9300
   deoxyguanosine [extracellular] <-> deoxyguanosine [boundary]

218. HMR_9301
   dehydroascorbic acid [extracellular] <-> dehydroascorbic acid [boundary]

219. HMR_9302
   dehydroepiandrosterone sulfate [extracellular] <-> dehydroepiandrosterone sulfate [boundary]

220. HMR_9303
   dihydrofolate [extracellular] <-> dihydrofolate [boundary]

221. HMR_9304
   digalactosylceramidesulfate [extracellular] <-> digalactosylceramidesulfate [boundary]

222. HMR_9305
   deoxyinosine [extracellular] <-> deoxyinosine [boundary]

223. HMR_9309
   deoxyribose [extracellular] <-> deoxyribose [boundary]

224. HMR_9310
   deoxyuridine [extracellular] <-> deoxyuridine [boundary]

225. HMR_9312
   ebastine [extracellular] <-> ebastine [boundary]

226. HMR_9315
   16-glucuronide-estriol [extracellular] <-> 16-glucuronide-estriol [boundary]

227. HMR_9316
   estrone-glucuronide [extracellular] <-> estrone-glucuronide [boundary]

228. HMR_9317
   estrone 3-sulfate [extracellular] <-> estrone 3-sulfate [boundary]

229. HMR_9318
   formate [extracellular] <-> formate [boundary]

230. HMR_9330
   6-deoxy-L-galactose [extracellular] <-> 6-deoxy-L-galactose [boundary]

231. HMR_9338
   (5-L-glutamyl)-L-amino acid [extracellular] <-> (5-L-glutamyl)-L-amino acid [boundary]

232. HMR_9340
   GDP [extracellular] <-> GDP [boundary]

233. HMR_9341
   betaine [extracellular] <-> betaine [boundary]

234. HMR_9343
   GMP [extracellular] <-> GMP [boundary]

235. HMR_9346
   GQ1b [extracellular] <-> GQ1b [boundary]

236. HMR_9348
   guanosine [extracellular] <-> guanosine [boundary]

237. HMR_9350
   GSSG [extracellular] <-> GSSG [boundary]

238. HMR_9351
   GSH [extracellular] <-> GSH [boundary]

239. HMR_9352
   GTP [extracellular] <-> GTP [boundary]

240. HMR_9353
   guanine [extracellular] <-> guanine [boundary]

241. HMR_9354
   H2O2 [extracellular] <-> H2O2 [boundary]

242. HMR_9358
   hypoxanthine [extracellular] <-> hypoxanthine [boundary]

243. HMR_9359
   IDP [extracellular] <-> IDP [boundary]

244. HMR_9360
   IMP [extracellular] <-> IMP [boundary]

245. HMR_9361
   inositol [extracellular] <-> inositol [boundary]

246. HMR_9362
   inosine [extracellular] <-> inosine [boundary]

247. HMR_9363
   cystine [extracellular] <-> cystine [boundary]

248. HMR_9364
   leukotriene A4 [extracellular] <-> leukotriene A4 [boundary]

249. HMR_9365
   leukotriene B4 [extracellular] <-> leukotriene B4 [boundary]

250. HMR_9366
   leukotriene C4 [extracellular] <-> leukotriene C4 [boundary]

251. HMR_9367
   LTD4 [extracellular] <-> LTD4 [boundary]

252. HMR_9368
   leukotriene E4 [extracellular] <-> leukotriene E4 [boundary]

253. HMR_9369
   limonene [extracellular] <-> limonene [boundary]

254. HMR_9370
   maltose [extracellular] <-> maltose [boundary]

255. HMR_9371
   maltotriose [extracellular] <-> maltotriose [boundary]

256. HMR_9376
   NAD+ [extracellular] <-> NAD+ [boundary]

257. HMR_9377
   NADP+ [extracellular] <-> NADP+ [boundary]

258. HMR_9378
   nicotinamide [extracellular] <-> nicotinamide [boundary]

259. HMR_9379
   nifedipine [extracellular] <-> nifedipine [boundary]

260. HMR_9383
   O2- [extracellular] <-> O2- [boundary]

261. HMR_9386
   hydroxide [extracellular] <-> hydroxide [boundary]

262. HMR_9387
   omeprazole [extracellular] <-> omeprazole [boundary]

263. HMR_9394
   D-proline [extracellular] <-> D-proline [boundary]

264. HMR_9395
   prostaglandin D2 [extracellular] <-> prostaglandin D2 [boundary]

265. HMR_9396
   prostaglandin E1 [extracellular] <-> prostaglandin E1 [boundary]

266. HMR_9397
   prostaglandin E2 [extracellular] <-> prostaglandin E2 [boundary]

267. HMR_9398
   prostaglandin F2alpha [extracellular] <-> prostaglandin F2alpha [boundary]

268. HMR_9399
   pyridoxamine [extracellular] <-> pyridoxamine [boundary]

269. HMR_9404
   retinoate [extracellular] <-> retinoate [boundary]

270. HMR_9407
   D-serine [extracellular] <-> D-serine [boundary]

271. HMR_9411
   sphingosine-1-phosphate [extracellular] <-> sphingosine-1-phosphate [boundary]

272. HMR_9412
   serotonin [extracellular] <-> serotonin [boundary]

273. HMR_9413
   starch structure 1 [extracellular] <-> starch structure 1 [boundary]

274. HMR_9414
   starch structure 2 [extracellular] <-> starch structure 2 [boundary]

275. HMR_9415
   succinate [extracellular] <-> succinate [boundary]

276. HMR_9416
   sucrose [extracellular] <-> sucrose [boundary]

277. HMR_9417
   D-tagatose [extracellular] <-> D-tagatose [boundary]

278. HMR_9418
   taurine [extracellular] <-> taurine [boundary]

279. HMR_9419
   paclitaxel [extracellular] <-> paclitaxel [boundary]

280. HMR_9420
   thiocyanate [extracellular] <-> thiocyanate [boundary]

281. HMR_9421
   THF [extracellular] <-> THF [boundary]

282. HMR_9422
   thymine [extracellular] <-> thymine [boundary]

283. HMR_9423
   thymidine [extracellular] <-> thymidine [boundary]

284. HMR_9424
   thyroxine [extracellular] <-> thyroxine [boundary]

285. HMR_9425
   tolbutamide [extracellular] <-> tolbutamide [boundary]

286. HMR_9426
   trehalose [extracellular] <-> trehalose [boundary]

287. HMR_9427
   triiodothyronine [extracellular] <-> triiodothyronine [boundary]

288. HMR_9430
   testosterone glucuronide [extracellular] <-> testosterone glucuronide [boundary]

289. HMR_9432
   thiosulfate [extracellular] <-> thiosulfate [boundary]

290. HMR_9435
   UDP [extracellular] <-> UDP [boundary]

291. HMR_9436
   UMP [extracellular] <-> UMP [boundary]

292. HMR_9437
   uracil [extracellular] <-> uracil [boundary]

293. HMR_9438
   urea [extracellular] <-> urea [boundary]

294. HMR_9439
   uridine [extracellular] <-> uridine [boundary]

295. HMR_9440
   UTP [extracellular] <-> UTP [boundary]

296. HMR_9441
   vitamin D2 [extracellular] <-> vitamin D2 [boundary]

297. HMR_9447
   galactosylglycerol [extracellular] <-> galactosylglycerol [boundary]

298. HMR_9448
   maltodecaose [extracellular] <-> maltodecaose [boundary]

299. HMR_9450
   XTP [extracellular] <-> XTP [boundary]

300. HMR_9453
   etiocholanolone [extracellular] <-> etiocholanolone [boundary]

301. HMR_9455
   D-arginine [extracellular] <-> D-arginine [boundary]

302. HMR_9456
   ADP-glucose [extracellular] <-> ADP-glucose [boundary]

303. HMR_9457
   ADP-mannose [extracellular] <-> ADP-mannose [boundary]

304. HMR_9458
   D-ribulose [extracellular] <-> D-ribulose [boundary]

305. HMR_9460
   creatinine [extracellular] <-> creatinine [boundary]

306. HMR_9682
   4-nitrophenyl-phosphate [extracellular] <-> 4-nitrophenyl-phosphate [boundary]

307. HMR_9683
   5-L-gamma-glutamyl [extracellular] <-> 5-L-gamma-glutamyl [boundary]

308. HMR_9684
   agmatine [extracellular] <-> agmatine [boundary]

309. HMR_9685
   D-glucitol [extracellular] <-> D-glucitol [boundary]

310. HMR_9690
   orotate [extracellular] <-> orotate [boundary]

311. HMR_9692
   spermine dialdehyde [extracellular] <-> spermine dialdehyde [boundary]

312. HMR_9694
   homovanillate [extracellular] <-> homovanillate [boundary]

313. HMR_9701
   coproporphyrin I [extracellular] <-> coproporphyrin I [boundary]

314. HMR_9702
   coproporphyrin III [extracellular] <-> coproporphyrin III [boundary]

315. HMR_9715
   spermine [extracellular] <-> spermine [boundary]

316. HMR_9736
   cholesterol-ester pool [lysosome] <-> cholesterol-ester pool [boundary]

317. Exchange of Cholesterol Ester (from FullR2) (EX_xolest2_hs[e])
   cholesterol-ester pool [extracellular] <-> cholesterol-ester pool [boundary]

318. Demand for Asn-X-Ser/Thr, Lysosomal (DM_Asn_X_Ser_Thr_ly_)
   [protein]-L-asparagine [lysosome] -> [protein]-L-asparagine [boundary] Closed in the default model.

319. Demand for Alpha-Tocotrienol (DM_avite2_c_)
   alpha-tocotrienol [cytosol] -> alpha-tocotrienol [boundary] Closed in the default model.

320. Demand for dATP (DM_datp_m_)
   dATP [mitochondria] -> dATP [boundary] Closed in the default model.

321. Demand for dATP, Nuclear (DM_datp_n_)
   dATP [nucleus] -> dATP [boundary] Closed in the default model.

322. Demand for dCTP (DM_dctp_m_)
   dCTP [mitochondria] -> dCTP [boundary] Closed in the default model.

323. Demand for dCTP, Nuclear (DM_dctp_n_)
   dCTP [nucleus] -> dCTP [boundary] Closed in the default model.

324. Demand for  Deacylated-(Phosphoethanolaminyl-Dimannosyl),(Phosphoethanolaminyl)-Mannosyl-Glucosaminyl-Acylphosphatidylinositol,  Endoplasmatic Reticulum (DM_dem2emgacpail_prot_hs_r_)
   dem2emgacpail_prot heparan sulfate [endoplasmic reticulum] -> dem2emgacpail_prot heparan sulfate [boundary] Closed in the default model.

325. Demand for  Deacylated-Glycophosphatidylinositol (Gpi)-Anchored Protein,  Endoplasmatic Reticulum (DM_dgpi_prot_hs_r_)
   dgpi_prot heparan sulfate [endoplasmic reticulum] -> dgpi_prot heparan sulfate [boundary] Closed in the default model.

326. Demand for dGTP, Mitochondrial (DM_dgtp_m_)
   dGTP [mitochondria] -> dGTP [boundary] Closed in the default model.

327. Exchange of dGTP (EX_dgtp[e])
   dGTP [extracellular] <-> dGTP [boundary]

328. Demand for dGTP, Nuclear (DM_dgtp_n_)
   dGTP [nucleus] -> dGTP [boundary] Closed in the default model.

329. Demand for  Disialyl-T Antigen,  Golgi Apparatus (DM_dsT_antigen_g_)
   disialyl-T antigen [Golgi apparatus] -> disialyl-T antigen [boundary] Closed in the default model.

330. Demand for dTTP (DM_dttp_m_)
   dTTP [mitochondria] -> dTTP [boundary] Closed in the default model.

331. Exchange of dTTP (EX_dttp[e])
   dTTP [extracellular] <-> dTTP [boundary]

332. Demand for dTTP, Nuclear (DM_dttp_n_)
   dTTP [nucleus] -> dTTP [boundary] Closed in the default model.

333. Demand for Ethanolamine Phosphate (DM_ethamp_r_)
   ethanolamine-phosphate [endoplasmic reticulum] -> ethanolamine-phosphate [boundary] Closed in the default model.